A KEGG organism pathway
Organism: Delftia sp. HK171 (Prokaryotes > Bacteria > Betaproteobacteria > Delftia)
Projected from a reference pathway through KEGG orthologs, so not all of it need apply to this organism.

[Reaction sequence 1]
1. L-Aspartate => 4-Phospho-L-aspartate. ATP + L-Aspartate <=> ADP + 4-Phospho-L-aspartate (R00480, EC 2.7.2.4). Catalysed by aspartate kinase: BO996_11755.
2. 4-Phospho-L-aspartate => L-Aspartate 4-semialdehyde. L-Aspartate 4-semialdehyde + Orthophosphate + NADP+ <=> 4-Phospho-L-aspartate + NADPH + H+ (R02291, EC 1.2.1.11). Catalysed by aspartate-semialdehyde dehydrogenase: BO996_24195.
3. L-Aspartate 4-semialdehyde <=> L-Homoserine. L-Homoserine + NAD+ <=> L-Aspartate 4-semialdehyde + NADH + H+ (R01773, EC 1.1.1.3). Catalysed by homoserine dehydrogenase: BO996_24095. Alternatively: L-Homoserine + NADP+ <=> L-Aspartate 4-semialdehyde + NADPH + H+ (R01775, EC 1.1.1.3). Catalysed by homoserine dehydrogenase: BO996_24095.
4. L-Homoserine => O-Phospho-L-homoserine. ATP + L-Homoserine <=> ADP + O-Phospho-L-homoserine (R01771, EC 2.7.1.39). Catalysed by homoserine kinase type II: BO996_24720.
5. O-Phospho-L-homoserine => L-Threonine. O-Phospho-L-homoserine + H2O <=> L-Threonine + Orthophosphate (R01466, EC 4.2.3.1). Catalysed by threonine synthase: BO996_24090.

[Reaction sequence 2]
1. 3-Phospho-D-glycerate <=> 3-Phosphonooxypyruvate. 3-Phospho-D-glycerate + NAD+ <=> 3-Phosphonooxypyruvate + NADH + H+ (R01513, EC 1.1.1.95). Catalysed by D-3-phosphoglycerate dehydrogenase / 2-oxoglutarate reductase: BO996_01210, BO996_07035, BO996_16055, BO996_19070, BO996_27155.
2. 3-Phosphonooxypyruvate <=> O-Phospho-L-serine. O-Phospho-L-serine + 2-Oxoglutarate <=> 3-Phosphonooxypyruvate + L-Glutamate (R04173, EC 2.6.1.52). Catalysed by phosphoserine aminotransferase: BO996_21440.
3. O-Phospho-L-serine => L-Serine. O-Phospho-L-serine + H2O <=> L-Serine + Orthophosphate (R00582, EC 3.1.3.3). Catalysed by phosphoserine phosphatase: BO996_13130.

[Reaction sequence 3]
1. Glycine + Lipoylprotein <=> [Protein]-S8-aminomethyldihydrolipoyllysine + CO2 (R03425, EC 1.4.4.2). Catalysed by glycine cleavage system P protein (glycine dehydrogenase): BO996_19405.
2. [Protein]-S8-aminomethyldihydrolipoyllysine + Tetrahydrofolate <=> Dihydrolipoylprotein + 5,10-Methylenetetrahydrofolate + Ammonia (R04125, EC 2.1.2.10). Catalysed by glycine cleavage system T protein (aminomethyltransferase): gcvT (BO996_19395).
3. Dihydrolipoylprotein => Lipoylprotein. Dihydrolipoylprotein + NAD+ <=> Lipoylprotein + NADH + H+ (R03815, EC 1.8.1.4). Catalysed by dihydrolipoyl dehydrogenase: BO996_15795, BO996_18175, BO996_18385.
4. From the substrate of step 2: Glycine + Tetrahydrofolate => Ammonia + 5,10-Methylenetetrahydrofolate. Glycine + Tetrahydrofolate + NAD+ <=> 5,10-Methylenetetrahydrofolate + Ammonia + CO2 + NADH + H+ (R01221, EC 1.4.1.27). Catalysed by glycine cleavage system P protein (glycine dehydrogenase): BO996_19405; dihydrolipoyl dehydrogenase: BO996_15795, BO996_18175, BO996_18385; glycine cleavage system T protein (aminomethyltransferase): gcvT; glycine cleavage system H protein: BO996_19400.

[Further reactions]
Glycine <=> L-Serine. 5,10-Methylenetetrahydrofolate + Glycine + H2O <=> Tetrahydrofolate + L-Serine (R00945, EC 2.1.2.1). Catalysed by glycine hydroxymethyltransferase: glyA (BO996_16865), BO996_16890, glyA (BO996_22740).
L-Serine => Pyruvate. L-Serine <=> Pyruvate + Ammonia (R00220, EC 4.3.1.17, 4.3.1.19). Catalysed by threonine dehydratase: BO996_02415; L-serine/L-threonine ammonia-lyase: BO996_16210.
L-Threonine <=> Glycine. L-Threonine <=> Glycine + Acetaldehyde (R00751, EC 4.1.2.48). Catalysed by threonine aldolase: BO996_26830.
Glycine <=> Glyoxylate. Glycine + 2-Oxoglutarate <=> Glyoxylate + L-Glutamate (R00372, EC 2.6.1.44). Catalysed by alanine-glyoxylate transaminase / serine-glyoxylate transaminase / serine-pyruvate transaminase: BO996_14135.
Glycine <=> L-Allothreonine. L-Allothreonine <=> Glycine + Acetaldehyde (R06171, EC 4.1.2.48). Catalysed by threonine aldolase: BO996_26830.
L-Threonine => 2-Oxobutanoate. L-Threonine <=> 2-Oxobutanoate + Ammonia (R00996, EC 4.3.1.19). Catalysed by threonine dehydratase: BO996_02415; L-serine/L-threonine ammonia-lyase: BO996_16210.
L-Serine <=> Hydroxypyruvate. L-Serine + Pyruvate <=> Hydroxypyruvate + L-Alanine (R00585, EC 2.6.1.51). Catalysed by alanine-glyoxylate transaminase / serine-glyoxylate transaminase / serine-pyruvate transaminase: BO996_14135.
L-Serine <=> Glycine. L-Serine + Glyoxylate <=> Hydroxypyruvate + Glycine (R00588, EC 2.6.1.45). Catalysed by alanine-glyoxylate transaminase / serine-glyoxylate transaminase / serine-pyruvate transaminase: BO996_14135.
L-Serine <=> D-Serine (R00589, EC 5.1.1.10). Catalysed by amino-acid racemase: BO996_20365.
L-Serine => Phosphatidylserine. CDP-diacylglycerol + L-Serine <=> CMP + Phosphatidylserine (R01800, EC 2.7.8.8). Catalysed by CDP-diacylglycerol---serine O-phosphatidyltransferase: BO996_22260.
L-Serine => L-Tryptophan. L-Serine + Indoleglycerol phosphate <=> L-Tryptophan + D-Glyceraldehyde 3-phosphate + H2O (R02722, EC 4.2.1.20). Catalysed by tryptophan synthase alpha chain: BO996_24220; tryptophan synthase beta chain: BO996_16745, BO996_24215.
D-Glycerate <=> Hydroxypyruvate. D-Glycerate + NAD+ <=> Hydroxypyruvate + NADH + H+ (R01388, EC 1.1.1.81). Catalysed by glyoxylate/hydroxypyruvate/2-ketogluconate reductase: BO996_21530; glyoxylate/hydroxypyruvate reductase: BO996_07165, BO996_26350, BO996_28025.
D-Glycerate <=> Hydroxypyruvate. D-Glycerate + NADP+ <=> Hydroxypyruvate + NADPH + H+ (R01392, EC 1.1.1.79, 1.1.1.81). Catalysed by glyoxylate/hydroxypyruvate/2-ketogluconate reductase: BO996_21530; glyoxylate/hydroxypyruvate reductase: BO996_07165, BO996_26350, BO996_28025.
D-Glycerate => 2-Phospho-D-glycerate. D-Glycerate + ATP <=> 2-Phospho-D-glycerate + ADP (R08572, EC 2.7.1.165). Catalysed by glycerate 2-kinase: BO996_09830.
2-Phospho-D-glycerate <=> 3-Phospho-D-glycerate (R01518, EC 5.4.2.11). Catalysed by 2,3-bisphosphoglycerate-dependent phosphoglycerate mutase: gpmA (BO996_08570); 2,3-bisphosphoglycerate-dependent phosphoglycerate mutase: BO996_06315.

Name of this pathway: Glycine, serine and threonine metabolism - Delftia sp. HK171
KEGG pathway dhk00260
Class: Metabolism > Amino acid metabolism

[Modules complete in this genome]
Serine biosynthesis, glycerate-3P => serine (M00020)
Threonine biosynthesis, aspartate => homoserine => threonine (M00018)
Glycine cleavage system (M00621)
